ectocyc_23_juillet_correct_with_REVERSE (sthiele/pyasp): Porphyrin and chlorophyll metabolism
Organism: an organism or community that the file does not name
3 reactions.
The model file names no subsystems; reactions are grouped by the subsystem or pathway that their identifiers have in BiGG, VMH, KEGG or MetaCyc, so a group may be only a fragment of its pathway.

1. ATP:cobinamide Cobeta-adenosyltransferase (BTUR2-RXN)
   cobinamide: C48H72N11O8Co + ATP: C10H12N5O13P3 ⇌ adenosylcobinamide: C58H84N16O11Co + PPPi: O10P3  (CCO-CYTOSOL)

2. Uroporphyrinogen I carboxy-lyase (RXN-10642)
   uroporphyrinogen-I: C40H44N4O16 ⇌ 4 H+: H + coproporphyrinogen I: C36H40N4O8 + 4 CO2: CO2  (CCO-CYTOSOL)

3. chlorophyllide-a:NADP+ 7,8-oxidoreductase (RXN-5285)
   2 H+: H + divinyl protochlorophyllide a: C35H29N4O5Mg + NADPH: C21H26N7O17P3 ⇌ NADP+: C21H25N7O17P3 + divinylchlorophyllide a: C35H31N4O5Mg  (CCO-CYTOSOL)